B_longum_NCC2705 (cumbof/muODE): sucrose degradation III (sucrose invertase)
Organism: an organism or community that the file does not name
47 reactions and 6 genes.

- H2O + Sucrose → D-Glucose + D-Fructose in the cytosol. sucrose glucohydrolase (EC 3.2.1.26, 3.2.1.48), encoded by NC_004307_2_105 or NC_004307_2_1250 or NC_004307_2_1404.
- D-Glucose + ATP → H+ + ADP + D-glucose-6-phosphate in the cytosol. ATP:D-glucose 6-phosphotransferase (EC 2.7.1.1, 2.7.1.2), encoded by NC_004307_2_1710 or NC_004307_2_48.
- D-glucose-6-phosphate ⇌ D-fructose-6-phosphate in the cytosol. D-glucose-6-phosphate aldose-ketose-isomerase (EC 5.3.1.9), encoded by NC_004307_2_1001.
- beta-D-Glucose 6-phosphate ⇌ D-fructose-6-phosphate in the cytosol. beta-D-Glucose 6-phosphate ketol-isomerase (EC 5.3.1.9), encoded by NC_004307_2_1001.
- D-glucose-6-phosphate ⇌ beta-D-Glucose 6-phosphate in the cytosol. alpha-D-Glucose 6-phosphate ketol-isomerase (EC 5.3.1.9), encoded by NC_004307_2_1001.
- D-Glucose + ITP → H+ + D-glucose-6-phosphate + IDP in the cytosol. ITP:D-glucose 6-phosphotransferase (EC 2.7.1.1, 2.7.1.2), encoded by NC_004307_2_1710 or NC_004307_2_48.
- D-Glucose + dATP → H+ + D-glucose-6-phosphate + dADP in the cytosol. dATP:D-glucose 6-phosphotransferase (EC 2.7.1.1, 2.7.1.2), encoded by NC_004307_2_1710 or NC_004307_2_48.
- ATP + D-Fructose → H+ + ADP + D-fructose-6-phosphate in the cytosol. ATP:D-fructose 6-phosphotransferase (EC 2.7.1.1, 2.7.1.2), encoded by NC_004307_2_1710 or NC_004307_2_48.
- D-Fructose + ITP → H+ + IDP + D-fructose-6-phosphate in the cytosol. ITP:D-fructose 6-phosphotransferase (EC 2.7.1.1, 2.7.1.2), encoded by NC_004307_2_1710 or NC_004307_2_48.
- D-Fructose + dATP → H+ + D-fructose-6-phosphate + dADP in the cytosol. dATP:D-fructose 6-phosphotransferase (EC 2.7.1.1, 2.7.1.2), encoded by NC_004307_2_1710 or NC_004307_2_48.
- ATP + D-Fructose → H+ + ADP + 6-O-phosphonato-beta-D-fructofuranose in the cytosol. ATP:D-fructose 6-phosphotransferase (EC 2.7.1.1, 2.7.1.2), encoded by NC_004307_2_1710 or NC_004307_2_48.
- 6-O-phosphonato-alpha-D-glucopyranose ⇌ 6-O-phosphonato-beta-D-fructofuranose in the cytosol. alpha-D-Glucose 6-phosphate ketol-isomerase (EC 5.3.1.9), encoded by NC_004307_2_1001.
- D-Fructose + ITP → H+ + IDP + 6-O-phosphonato-beta-D-fructofuranose in the cytosol. ITP:D-fructose 6-phosphotransferase (EC 2.7.1.1, 2.7.1.2), encoded by NC_004307_2_1710 or NC_004307_2_48.
- D-Fructose + dATP → H+ + dADP + 6-O-phosphonato-beta-D-fructofuranose in the cytosol. dATP:D-fructose 6-phosphotransferase (EC 2.7.1.1, 2.7.1.2), encoded by NC_004307_2_1710 or NC_004307_2_48.
- ATP + D-Mannose → H+ + ADP + D-mannose-6-phosphate in the cytosol. ATP:D-mannose 6-phosphotransferase (EC 2.7.1.1, 2.7.1.2), encoded by NC_004307_2_1710 or NC_004307_2_48.
- ITP + D-Mannose → H+ + IDP + D-mannose-6-phosphate in the cytosol. ITP:D-mannose 6-phosphotransferase (EC 2.7.1.1, 2.7.1.2), encoded by NC_004307_2_1710 or NC_004307_2_48.
- dATP + D-Mannose → H+ + dADP + D-mannose-6-phosphate in the cytosol. dATP:D-mannose 6-phosphotransferase (EC 2.7.1.1, 2.7.1.2), encoded by NC_004307_2_1710 or NC_004307_2_48.
- beta-D-Glucose + ATP → H+ + ADP + beta-D-Glucose 6-phosphate in the cytosol. ATP:beta-D-glucose 6-phosphotransferase (EC 2.7.1.1, 2.7.1.2), encoded by NC_004307_2_1710 or NC_004307_2_48.
- ATP + GLUM → H+ + ADP + D-Glucosamine phosphate in the cytosol. ATP:D-glucosamine 6-phosphotransferase (EC 2.7.1.1, 2.7.1.2), encoded by NC_004307_2_1710 or NC_004307_2_48.
- ITP + GLUM → H+ + IDP + D-Glucosamine phosphate in the cytosol. ITP:D-glucosamine 6-phosphotransferase (EC 2.7.1.1, 2.7.1.2), encoded by NC_004307_2_1710 or NC_004307_2_48.
- dATP + GLUM → H+ + D-Glucosamine phosphate + dADP in the cytosol. dATP:D-glucosamine 6-phosphotransferase (EC 2.7.1.1, 2.7.1.2), encoded by NC_004307_2_1710 or NC_004307_2_48.
- H2O + Melitose → D-Fructose + Melibiose in the cytosol. Raffinose fructohydrolase (EC 3.2.1.26, 3.2.1.48), encoded by NC_004307_2_105.
- ATP + D-Hexose → ADP + D-Hexose 6-phosphate in the cytosol. ATP:D-hexose 6-phosphotransferase (EC 2.7.1.1, 2.7.1.2), encoded by NC_004307_2_1710 or NC_004307_2_48.
- ITP + D-Hexose → IDP + D-Hexose 6-phosphate in the cytosol. ITP:D-hexose 6-phosphotransferase (EC 2.7.1.1, 2.7.1.2), encoded by NC_004307_2_1710 or NC_004307_2_48.
- dATP + D-Hexose → dADP + D-Hexose 6-phosphate in the cytosol. dATP:D-hexose 6-phosphotransferase (EC 2.7.1.1, 2.7.1.2), encoded by NC_004307_2_1710 or NC_004307_2_48.
- ATP + Sorbitol → H+ + ADP + Sorbitol 6-phosphate in the cytosol. ATP:D-hexose 6-phosphotransferase (EC 2.7.1.1, 2.7.1.2), encoded by NC_004307_2_1710 or NC_004307_2_48.
- ITP + Sorbitol → H+ + IDP + Sorbitol 6-phosphate in the cytosol. ITP:D-hexose 6-phosphotransferase (EC 2.7.1.1, 2.7.1.2), encoded by NC_004307_2_1710 or NC_004307_2_48.
- dATP + Sorbitol → H+ + dADP + Sorbitol 6-phosphate in the cytosol. dATP:D-hexose 6-phosphotransferase (EC 2.7.1.1, 2.7.1.2), encoded by NC_004307_2_1710 or NC_004307_2_48.
- H2O + Stachyose → D-Fructose + Manninotriose in the cytosol. Stachyose fructohydrolase (EC 3.2.1.26, 3.2.1.48), encoded by NC_004307_2_105.
- H2O + 6-Phosphosucrose → D-glucose-6-phosphate + D-Fructose in the cytosol. Sucrose 6-phosphate fructohydrolase (EC 3.2.1.26, 3.2.1.48), encoded by NC_004307_2_105.
- beta-D-Glucose + ITP → H+ + IDP + beta-D-Glucose 6-phosphate in the cytosol. ITP:D-glucose 6-phosphotransferase (EC 2.7.1.1, 2.7.1.2), encoded by NC_004307_2_1710 or NC_004307_2_48.
- H2O + Sucrose → ALPHA-D-GLUCOSE + FRUCTOSE in the cytosol. sucrose alpha-glucohydrolase (EC 3.2.1.26, 3.2.1.48), encoded by NC_004307_2_105.
- ITP + ALPHA-D-GLUCOSE → H+ + IDP + 6-O-phosphonato-alpha-D-glucopyranose in the cytosol. ITP:D-glucose 6-phosphotransferase (EC 2.7.1.1, 2.7.1.2), encoded by NC_004307_2_1710 or NC_004307_2_48.
- dATP + ALPHA-D-GLUCOSE → H+ + dADP + 6-O-phosphonato-alpha-D-glucopyranose in the cytosol. dATP:D-glucose 6-phosphotransferase (EC 2.7.1.1, 2.7.1.2), encoded by NC_004307_2_1710 or NC_004307_2_48.
- ATP + ALPHA-D-GLUCOSE → H+ + ADP + 6-O-phosphonato-alpha-D-glucopyranose in the cytosol. ATP:alpha-D-glucose 6-phosphotransferase (EC 2.7.1.1, 2.7.1.2), encoded by NC_004307_2_1710 or NC_004307_2_48.
- ATP + FRUCTOSE → H+ + ADP + 6-O-phosphonato-beta-D-fructofuranose in the cytosol. ATP:D-fructose 6-phosphotransferase (EC 2.7.1.1, 2.7.1.2), encoded by NC_004307_2_1710 or NC_004307_2_48.
- beta-D-Glucose + dATP → H+ + dADP + beta-D-Glucose 6-phosphate in the cytosol. dATP:D-glucose 6-phosphotransferase (EC 2.7.1.1, 2.7.1.2), encoded by NC_004307_2_1710 or NC_004307_2_48.
- ATP + ALPHA-D-MANNOSE → H+ + ADP + D-mannose-6-phosphate in the cytosol. ATP:D-mannose 6-phosphotransferase (EC 2.7.1.1, 2.7.1.2), encoded by NC_004307_2_1710 or NC_004307_2_48.
- ATP + beta-D-Mannose → H+ + ADP + D-mannose-6-phosphate in the cytosol. ATP:D-mannose 6-phosphotransferase (EC 2.7.1.1, 2.7.1.2), encoded by NC_004307_2_1710 or NC_004307_2_48.
- ITP + ALPHA-D-MANNOSE → H+ + IDP + D-mannose-6-phosphate in the cytosol. ITP:D-mannose 6-phosphotransferase (EC 2.7.1.1, 2.7.1.2), encoded by NC_004307_2_1710 or NC_004307_2_48.
- ITP + beta-D-Mannose → H+ + IDP + D-mannose-6-phosphate in the cytosol. ITP:D-mannose 6-phosphotransferase (EC 2.7.1.1, 2.7.1.2), encoded by NC_004307_2_1710 or NC_004307_2_48.
- dATP + ALPHA-D-MANNOSE → H+ + dADP + D-mannose-6-phosphate in the cytosol. dATP:D-mannose 6-phosphotransferase (EC 2.7.1.1, 2.7.1.2), encoded by NC_004307_2_1710 or NC_004307_2_48.
- dATP + beta-D-Mannose → H+ + dADP + D-mannose-6-phosphate in the cytosol. dATP:D-mannose 6-phosphotransferase (EC 2.7.1.1, 2.7.1.2), encoded by NC_004307_2_1710 or NC_004307_2_48.
- ATP + beta-D-Glucosamine → H+ + ADP + D-Glucosamine phosphate in the cytosol. ATP:D-glucosamine 6-phosphotransferase (EC 2.7.1.1, 2.7.1.2), encoded by NC_004307_2_1710 or NC_004307_2_48.
- ITP + beta-D-Glucosamine → H+ + IDP + D-Glucosamine phosphate in the cytosol. ITP:D-glucosamine 6-phosphotransferase (EC 2.7.1.1, 2.7.1.2), encoded by NC_004307_2_1710 or NC_004307_2_48.
- dATP + beta-D-Glucosamine → H+ + D-Glucosamine phosphate + dADP in the cytosol. dATP:D-glucosamine 6-phosphotransferase (EC 2.7.1.1, 2.7.1.2), encoded by NC_004307_2_1710 or NC_004307_2_48.
- H2O + 6-Phosphosucrose → 6-O-phosphonato-alpha-D-glucopyranose + FRUCTOSE in the cytosol. R06102 (EC 3.2.1.26, 3.2.1.48), encoded by NC_004307_2_105.